Reactions with no subsystem in Bacteroides fragilis CL03T12C07
Subsystem of AGORA2 Bacteroides fragilis CL03T12C07, a genome-scale metabolic model of Bacteroides fragilis CL03T12C07, version 2.01. It holds 17 reactions and 7 genes.

- ADP [cytosol] + 4 H+ [periplasm] + phosphate [cytosol] → ATP [cytosol] + H2O [cytosol] + 3 H+ [cytosol]. ATP synthase (four protons for one ATP), periplasmatic, no gene assigned.
- 2 H+ [cytosol] + 0.5 O2 [cytosol] + Ubiquinol-8 [cytosol] → H2O [cytosol] + 2 H+ [periplasm] + Ubiquinone-8 [cytosol]. cytochrome oxidase bd (ubiquinol-8: 2 protons), periplasmatic, no gene assigned.
- 2 Fe2+ + H+ + NAD+ ⇌ 2 Fe3+ + NADH in the cytosol. Fe2 NAD oxidoreductase, encoded by HMPREF1067_RS02150. MetaNetX MNXR7459.
- 0.0079397 10-Formyltetrahydrofolate + 0.0079397 2-Demethylmenaquinone 8 + 0.0079397 5-Methyltetrahydrofolate + 0.0079397 acyl carrier protein + 0.0018061 Peptidoglycan polymer (n subunits) + 0.0079397 Adenosylcobalamin + 0.26756 L-alanine + 0.0079397 S-Adenosyl-L-methionine + 0.1934 L-arginine + 0.14833 L-asparagine + 0.14833 L-aspartate + 41.2914 ATP + 0.0079397 calcium(2+) + 0.0079397 Chloride + 0.0085871 cardiolipin (tetraoctadecanoyl, n-C18:0) + 0.0085871 cardiolipin (14-methyl-hexadecanoyl, anteiso-C17) + 0.0085871 cardiolipin (15-methyl-hexadecanoyl, iso-C17) + 0.0079397 CoA + 0.0079397 Co2+ + 0.025039 core oligosaccharide lipid A + 0.026124 CTP + 0.0079397 Cu2+ + 0.056954 L-cysteine + 0.015158 dATP + 0.011718 dCTP + 0.011718 dGTP + DNA replication + 0.02504 dTDP-L-rhamnose + 0.015158 dTTP + 0.0079397 FAD + 0.0079397 Fe2+ + 0.0079397 Fe3+ + 0.261 L-glutamine + 0.261 L-glutamate + 0.40933 Glycine + 0.0079397 Reduced glutathione + 0.042403 GTP + 41.257 H+ + 0.081948 L-histidine + 0.27043 L-isoleucine + 0.0079397 potassium + 0.02504 KDO(2)-lipid IV(A) with laurate + 0.34746 L-leucine + 0.3237 L-lysine + 0.1135 L-methionine + 0.0079397 magnesium + 0.0079397 Mn2+ + 0.0079397 Menaquinone 8 + 0.0079397 NAD+ + 0.0079397 NADP+ + 0.0085871 phosphatidylethanolamine (dioctadecanoyl, n-C18:0) + 0.0085871 Phosphatidylethanolamine (14-methyl-hexadecanoyl, anteiso-C17) + 0.0085871 Phosphatidylethanolamine (15-methyl-hexadecanoyl, iso-C17) + 0.0085871 Phosphatidylglycerol (dioctadecanoyl, n-C18:0) + 0.0085871 Phosphatidylglycerol (14-methyl-hexadecanoyl, anteiso-C17) + 0.0085871 Phosphatidylglycerol (15-methyl-hexadecanoyl, iso-C17) + 0.17619 L-phenylalanine + 0.0079397 Protoheme + 0.16103 L-proline + Protein biosynthesis + 0.0079397 Putrescine + 0.0079397 Pyridoxal 5-phosphate + 0.0079397 Ubiquinone-8 + 0.0079397 Riboflavin + RNA transcription + 0.21675 L-serine + 0.0079397 Siroheme + 0.0079397 sulfate + 0.0079397 Spermidine + 0.0079397 5,6,7,8-Tetrahydrofolate + 0.0079397 Thiamine diphosphate + 0.18684 L-threonine + 0.054496 L-tryptophan + 0.11104 L-tyrosine + 0.0018061 Undecaprenyl diphosphate + 0.028225 UTP + 0.30772 L-valine + 0.0079397 Zinc → 0.0072242 Peptidoglycan polymer (n-1 subunits) + 41.257 ADP + 0.0079397 apoprotein + Produced biomass + 0.0079397 Cobinamide + 0.0079397 5,6-Dimethylbenzimidazole + 45.354 H2O + 41.2491 phosphate + 0.1849 Diphosphate in the cytosol. bio1, no gene assigned.
- H+ + NADH + Riboflavin → NAD+ + Reduced riboflavin in the cytosol. flavin reductase (NAD) (EC 1.5.1.36, 1.5.1.41), encoded by HMPREF1067_RS12320. MetaNetX MNXR82867.
- H+ + NADH + Ubiquinone-8 → NAD+ + Ubiquinol-8 in the cytosol. NADH dehydrogenase (ubiquinone-8 ) (EC 1.6.5.3), encoded by HMPREF1067_RS03085 or WP_005786418.1. MetaNetX MNXR83430.
- 4.5 H+ [cytosol] + NADH [cytosol] + Ubiquinone-8 [cytosol] → 3.5 H+ [periplasm] + NAD+ [cytosol] + Ubiquinol-8 [cytosol]. NADH dehydrogenase (ubiquinone-8 & 3.5 protons), periplasmatic, no gene assigned.
- 2-Demethylmenaquinone 8 + H+ + NADH → 2-Demethylmenaquinol 8 + NAD+ in the cytosol. NADH dehydrogenase (demethylmenaquinone-8 & 0 protons) (EC 1.6.5.3), encoded by HMPREF1067_RS03085 or WP_005786418.1. MetaNetX MNXR26765.
- 2 H+ [periplasm] + Nitrite [periplasm] + 3 Ubiquinol-8 [cytosol] → 2 H2O [periplasm] + Ammonium [periplasm] + 3 Ubiquinone-8 [cytosol]. Ammonia-forming cytochrome c nitrite reductase, periplasmic (Ubiquinol), periplasmatic, no gene assigned.
- 6 Ferricytochrome c + 2 H2O + Ammonium ⇌ 6 Ferrocytochrome C + 8 H+ + Nitrite in the cytosol. Cytochrome c nitrite reductase (EC 1.7.2.2), encoded by HMPREF1067_RS16720. MetaNetX MNXR93873.
- Glycerol 3-phosphate + Chinone ⇌ Dihydroxyacetone phosphate + Hydroquinone in the cytosol. sn-glycerol 3-phosphate:quinone oxidoreductase, encoded by WP_005781396.1.
- 2 H+ [cytosol] + Menaquinol 8 [cytosol] + 0.5 O2 [cytosol] → H2O [cytosol] + 2 H+ [periplasm] + Menaquinone 8 [cytosol]. cytochrome oxidase bd (menaquinol-8: 2 protons), periplasmatic, no gene assigned.
- H+ + Menaquinone 8 + NADH → Menaquinol 8 + NAD+ in the cytosol. NADH dehydrogenase (menaquinone-8 & 0 protons) (EC 1.6.5.3), encoded by WP_005786418.1 or HMPREF1067_RS03085. MetaNetX MNXR83428.
- 2 H+ [periplasm] + 3 Menaquinol 8 [cytosol] + Nitrite [periplasm] → 2 H2O [periplasm] + 3 Menaquinone 8 [cytosol] + Ammonium [periplasm]. Ammonia-forming cytochrome c nitrite reductase, periplasmic (Menaquinol), periplasmatic, no gene assigned.
- Oxidized ferredoxin + Glyceraldehyde 3-phosphate + H2O → 3-Phospho-D-glycerate + Reduced ferredoxin + H+ in the cytosol. D-glyceraldehyde-3-phosphate:ferredoxin oxidoreductase, irreversible, encoded by WP_005786589.1.
- Reduced ferredoxin → Oxidized ferredoxin + Hydrogen in the cytosol. hydrogen:ferredoxin oxidoreductase (EC 1.12.7.2), no gene assigned.
- Hydrogen [cytosol] + 2 H+ [cytosol] + Ubiquinone-8 [cytosol] → 2 H+ [periplasm] + Ubiquinol-8 [cytosol]. hydrogenase (ubiquinone-8: 2 protons), periplasmatic, no gene assigned.